C_scindens_ATCC35704 (cumbof/muODE): xanthine and xanthosine salvage
Organism: an organism or community that the file does not name
13 reactions and 3 genes.

1. Adenosine:phosphate alpha-D-ribosyltransferase (rxn01138_c0), EC 2.4.2.1
   Phosphate + Adenosine <-> Adenine + Ribose 1-phosphate  (cytosol)
   Genes: CP036170_1_2782

2. Deoxyadenosine:orthophosphate ribosyltransferase (rxn01859_c0), EC 2.4.2.1
   Phosphate + Deoxyadenosine <-> Adenine + deoxyribose-1-phosphate  (cytosol)
   Genes: CP036170_1_2782

3. Deoxyguanosine:orthophosphate ribosyltransferase (rxn01446_c0), EC 2.4.2.1
   Phosphate + Deoxyguanosine <-> Guanine + deoxyribose-1-phosphate  (cytosol)
   Genes: CP036170_1_2782

4. GMP:diphosphate 5-phospho-alpha-D-ribosyltransferase (rxn00915_c0), EC 2.4.2.7
   PRPP + Guanine -> PPi + H+ + GMP  (cytosol)
   Genes: CP036170_1_3349

5. guanosine:phosphate alpha-D-ribosyltransferase (rxn01548_c0), EC 2.4.2.1
   Phosphate + Guanosine <-> Ribose 1-phosphate + Guanine  (cytosol)
   Genes: CP036170_1_2782

6. inosine:phosphate alpha-D-ribosyltransferase (rxn01358_c0), EC 2.4.2.1
   Phosphate + Inosine <-> Ribose 1-phosphate + HYXN  (cytosol)
   Genes: CP036170_1_2782

7. Deoxyinosine:orthophosphate ribosyltransferase (rxn01985_c0), EC 2.4.2.1
   Phosphate + Deoxyinosine <-> HYXN + deoxyribose-1-phosphate  (cytosol)
   Genes: CP036170_1_2782

8. deoxyuridine:orthophosphate 2-deoxy-D-ribosyltransferase (rxn01799_c0), EC 2.4.2.3, 2.4.2.2
   Phosphate + Deoxyuridine <-> Uracil + deoxyribose-1-phosphate  (cytosol)
   Genes: CP036170_1_2782

9. purine-nucleoside:phosphate ribosyltransferase (rxn01684_c0), EC 2.4.2.1
   Phosphate + Nebularine <-> Ribose 1-phosphate + Purine  (cytosol)
   Genes: CP036170_1_2782

10. N-Ribosylnicotinamide:orthophosphate ribosyltransferase (rxn01646_c0), EC 2.4.2.1
   Phosphate + N-Ribosylnicotinamide -> H+ + Ribose 1-phosphate + Nicotinamide  (cytosol)
   Genes: CP036170_1_2782

11. Nicotinate D-ribonucleoside:orthophosphate ribosyltransferase (rxn01647_c0), EC 2.4.2.1
   Phosphate + Nicotinate D-ribonucleoside -> H+ + Ribose 1-phosphate + Niacin  (cytosol)
   Genes: CP036170_1_2782

12. Xanthosine:orthophosphate ribosyltransferase (rxn01649_c0), EC 2.4.2.1
   Phosphate + Xanthosine -> Ribose 1-phosphate + XAN  (cytosol)
   Genes: CP036170_1_2782

13. XMP:pyrophosphate phosphoribosyltransferase (rxn01544_c0), EC 2.4.2.22
   PRPP + XAN -> PPi + H+ + XMP  (cytosol)
   Genes: CP036170_1_2314

Genes: CP036170_1_3349, CP036170_1_2782, CP036170_1_2314